One subsystem of Eubacterium_hallii_DSM_3353_SEED_model (Waschina/gapseqEval), a genome-scale metabolic model of Anaerobutyricum hallii DSM 3353: 3 reactions and 1 gene.
The model file names no subsystems; reactions are grouped by the subsystem or pathway that their identifiers have in BiGG, VMH, KEGG or MetaCyc, so a group may be only a fragment of its pathway.

1. rxn07875, EC 1.2.1.-, 1.2.1.86
   H2O + NAD + Geranial <=> NADH + 2 H+ + Geranic acid  (cytosol_0)
   Genes: fig|411469.11.peg.276

2. rxn07876, EC 1.2.1.-
   H2O + NAD + (R)-(+)-Citronellal <=> NADH + 2 H+ + Citronellate  (cytosol_0)
   Genes: fig|411469.11.peg.276

3. rxn07885, EC 1.2.1.-
   H2O + NAD + (S)-(-)-Citronellal <=> NADH + 2 H+ + Citronellate  (cytosol_0)
   Genes: fig|411469.11.peg.276

Subsystem: Geraniol degradation